One subsystem of E_coli_K12_iJO1366 (ankueken/SCC), a genome-scale metabolic model of an organism or community that the file does not name: 29 reactions and 11 genes.

1. Aminomethyltransferase_k1, EC 2.1.2.10
   5-Formyltetrahydrofolate [cytosol] + H+ [cytosol] + Enzyme_GPR_1142 -> Enzyme_GPR_1142_complex
   Genes: b2912

2. Aminomethyltransferase_k1, EC 2.1.2.10
   Enzyme_GPR_1142_complex -> 5-Formyltetrahydrofolate [cytosol] + H+ [cytosol] + Enzyme_GPR_1142
   Genes: b2912

3. Aminomethyltransferase_k2, EC 2.1.2.10
   Enzyme_GPR_1142_complex -> H2O [cytosol] + 5,10-Methenyltetrahydrofolate [cytosol] + Enzyme_GPR_1142
   Genes: b2912

4. methenyltetrahydrofolate cyclohydrolase_k1, EC 3.5.4.9
   H2O [cytosol] + 5,10-Methenyltetrahydrofolate [cytosol] + Enzyme_GPR_878 -> Enzyme_GPR_878_complex
   Genes: b0529

5. methenyltetrahydrofolate cyclohydrolase_k1, EC 3.5.4.9
   Enzyme_GPR_878_complex -> H2O [cytosol] + 5,10-Methenyltetrahydrofolate [cytosol] + Enzyme_GPR_878
   Genes: b0529

6. methenyltetrahydrofolate cyclohydrolase_k2, EC 3.5.4.9
   10-Formyltetrahydrofolate [cytosol] + H+ [cytosol] + Enzyme_GPR_878 -> Enzyme_GPR_878_complex
   Genes: b0529

7. methenyltetrahydrofolate cyclohydrolase_k2, EC 3.5.4.9
   Enzyme_GPR_878_complex -> 10-Formyltetrahydrofolate [cytosol] + H+ [cytosol] + Enzyme_GPR_878
   Genes: b0529

8. formyltetrahydrofolate deformylase_k1, EC 3.5.1.10
   10-Formyltetrahydrofolate [cytosol] + H2O [cytosol] + Enzyme_GPR_961 -> Enzyme_GPR_961_complex
   Genes: b1232

9. formyltetrahydrofolate deformylase_k1, EC 3.5.1.10
   Enzyme_GPR_961_complex -> 10-Formyltetrahydrofolate [cytosol] + H2O [cytosol] + Enzyme_GPR_961
   Genes: b1232

10. formyltetrahydrofolate deformylase_k2, EC 3.5.1.10
   Enzyme_GPR_961_complex -> Formate [cytosol] + H+ [cytosol] + 5,6,7,8-Tetrahydrofolate [cytosol] + Enzyme_GPR_961
   Genes: b1232

11. formate-tetrahydrofolate ligase_k1, EC 6.3.4.3
   ATP [cytosol] + Formate [cytosol] + 5,6,7,8-Tetrahydrofolate [cytosol] + Enzyme_GPR_653 -> Enzyme_GPR_653_complex
   Genes: Empty_grRule_376

12. formate-tetrahydrofolate ligase_k1, EC 6.3.4.3
   Enzyme_GPR_653_complex -> ATP [cytosol] + Formate [cytosol] + 5,6,7,8-Tetrahydrofolate [cytosol] + Enzyme_GPR_653
   Genes: Empty_grRule_376

13. Glycine Cleavage System_k1, EC 1.4.4.2, 1.8.1.4, 2.1.2.10
   Glycine [cytosol] + NAD+ [cytosol] + 5,6,7,8-Tetrahydrofolate [cytosol] + Enzyme_GPR_253 -> Enzyme_GPR_253_complex
   Genes: b2904 and b2903 and b2905 and b0116

14. Glycine Cleavage System_k1, EC 1.4.4.2, 1.8.1.4, 2.1.2.10
   Enzyme_GPR_253_complex -> Glycine [cytosol] + NAD+ [cytosol] + 5,6,7,8-Tetrahydrofolate [cytosol] + Enzyme_GPR_253
   Genes: b2904 and b2903 and b2905 and b0116

15. Glycine Cleavage System_k2, EC 1.4.4.2, 1.8.1.4, 2.1.2.10
   Enzyme_GPR_253_complex -> CO2 [cytosol] + 5,10-Methylenetetrahydrofolate [cytosol] + NADH [cytosol] + Ammonium [cytosol] + Enzyme_GPR_253
   Genes: b2904 and b2903 and b2905 and b0116

16. methylenetetrahydrofolate dehydrogenase (NADP)_k1, EC 1.5.1.5
   5,10-Methylenetetrahydrofolate [cytosol] + NADP+ [cytosol] + Enzyme_GPR_878 -> Enzyme_GPR_878_complex
   Genes: b0529

17. methylenetetrahydrofolate dehydrogenase (NADP)_k1, EC 1.5.1.5
   Enzyme_GPR_878_complex -> 5,10-Methylenetetrahydrofolate [cytosol] + NADP+ [cytosol] + Enzyme_GPR_878
   Genes: b0529

18. methylenetetrahydrofolate dehydrogenase (NADP)_k2, EC 1.5.1.5
   5,10-Methenyltetrahydrofolate [cytosol] + NADPH [cytosol] + Enzyme_GPR_878 -> Enzyme_GPR_878_complex
   Genes: b0529

19. methylenetetrahydrofolate dehydrogenase (NADP)_k2, EC 1.5.1.5
   Enzyme_GPR_878_complex -> 5,10-Methenyltetrahydrofolate [cytosol] + NADPH [cytosol] + Enzyme_GPR_878
   Genes: b0529

20. Tetrahydrofolate aminomethyltransferase_k1, EC 2.1.2.10
   H2O [cytosol] + 5,10-Methenyltetrahydrofolate [cytosol] + Enzyme_GPR_1106 -> Enzyme_GPR_1106_complex
   Genes: b2551

21. Tetrahydrofolate aminomethyltransferase_k1, EC 2.1.2.10
   Enzyme_GPR_1106_complex -> H2O [cytosol] + 5,10-Methenyltetrahydrofolate [cytosol] + Enzyme_GPR_1106
   Genes: b2551

22. Tetrahydrofolate aminomethyltransferase_k2, EC 2.1.2.10
   Enzyme_GPR_1106_complex -> 5-Formyltetrahydrofolate [cytosol] + H+ [cytosol] + Enzyme_GPR_1106
   Genes: b2551

23. 5,10-methylenetetrahydrofolate reductase (NADH)_k1, EC 1.5.1.20
   2 H+ [cytosol] + 5,10-Methylenetetrahydrofolate [cytosol] + NADH [cytosol] + Enzyme_GPR_1294 -> Enzyme_GPR_1294_complex
   Genes: b3941

24. 5,10-methylenetetrahydrofolate reductase (NADH)_k1, EC 1.5.1.20
   Enzyme_GPR_1294_complex -> 2 H+ [cytosol] + 5,10-Methylenetetrahydrofolate [cytosol] + NADH [cytosol] + Enzyme_GPR_1294
   Genes: b3941

25. 5,10-methylenetetrahydrofolate reductase (NADH)_k2, EC 1.5.1.20
   Enzyme_GPR_1294_complex -> 5-Methyltetrahydrofolate [cytosol] + NAD+ [cytosol] + Enzyme_GPR_1294
   Genes: b3941

26. formate-tetrahydrofolate ligase_k2, EC 6.3.4.3
   Enzyme_GPR_653_complex -> 10-Formyltetrahydrofolate [cytosol] + ADP [cytosol] + Phosphate [cytosol] + Enzyme_GPR_653
   Genes: Empty_grRule_376

27. Glycolaldehyde dehydrogenase_k1, EC 1.2.1.21
   Glycolaldehyde [cytosol] + H2O [cytosol] + NAD+ [cytosol] + Enzyme_GPR_986 -> Enzyme_GPR_986_complex
   Genes: b1415

28. Glycolaldehyde dehydrogenase_k1, EC 1.2.1.21
   Enzyme_GPR_986_complex -> Glycolaldehyde [cytosol] + H2O [cytosol] + NAD+ [cytosol] + Enzyme_GPR_986
   Genes: b1415

29. Glycolaldehyde dehydrogenase_k2, EC 1.2.1.21
   Enzyme_GPR_986_complex -> Glycolate [cytosol] + 2 H+ [cytosol] + NADH [cytosol] + Enzyme_GPR_986
   Genes: b1415

Subsystem: Folate Metabolism